De Novo Triacylglycerol Biosynthesis TG(22:0/a-13:0/i-12:0) (SMP0106211, PW107252)

Organism: Rattus norvegicus
Category: Metabolic

Steps
1. NADH + Dihydroxyacetone phosphate + Hydrogen Ion => NAD + Glycerol 3-phosphate; catalyst: Glycerol-3-phosphate dehydrogenase [NAD(+)], cytoplasmic (Gpd1l)
2. Docosanoyl-CoA + Glycerol 3-phosphate => Coenzyme A + LPA(22:0/0:0); catalyst: Glycerol-3-phosphate acyltransferase 2, mitochondrial (Gpat2)
3. Transport: LPA(22:0/0:0) [Mitochondrial Outer Membrane] => LPA(22:0/0:0) [Endoplasmic Reticulum Membrane]
4. Anteisotridecanoyl-CoA + LPA(22:0/0:0) => Coenzyme A + PA(22:0/a-13:0); catalyst: 1-acylglycerol-3-phosphate O-acyltransferase 1
5. PA(22:0/a-13:0) + Water => Phosphate + DG(22:0/a-13:0/0:0); catalyst: Lipin 2
6. Isododecanoyl-CoA + DG(22:0/a-13:0/0:0) => Coenzyme A + TG(22:0/a-13:0/i-12:0); catalyst: Diacylglycerol O-acyltransferase (Dgat1)

Linked pathways
Glycolysis via Dihydroxyacetone phosphate

Proteins
Glycerol-3-phosphate dehydrogenase [NAD(+)] (Gpd1l, D3ZAP9); Glycerol-3-phosphate acyltransferase 2, mitochondrial (Gpat2, D3ZI76); 1-acylglycerol-3-phosphate O-acyltransferase 1; Lipin 2; Diacylglycerol O-acyltransferase 1 (Dgat1, Q9ERM3)

Metabolites
Anteisotridecanoyl-CoA; Coenzyme A; DG(22:0/a-13:0/0:0); Dihydroxyacetone phosphate; Docosanoyl-CoA; Glycerol 3-phosphate; Hydrogen Ion; Isododecanoyl-CoA; LPA(22:0/0:0); NAD; NADH; PA(22:0/a-13:0); Phosphate; TG(22:0/a-13:0/i-12:0); Water

Description
A triglyceride (TG, triacylglycerol, TAG, or triacylglyceride) is an ester derived from glycerol and three fatty acids. Triglycerides are the main constituents of body fat in humans and other animals, as well as vegetable fat. They are also present in the blood to enable the bidirectional transference of adipose fat and blood glucose from the liver, and are a major component of human skin oils (Wikipedia). De novo biosynthesis of triglycerides is also known as the phosphatidic acid pathway, and it is mainly associated with the liver and adipose tissue. All membrane-localized enzymes are coloured dark green in the image. First, dihydroxyacetone phosphate (or glycerone phosphate) from glycolysis is used by the cytosolic enzyme glycerol-3-phosphate dehydrogenase [NAD(+)] to synthesize sn-glycerol 3-phosphate. Second, the mitochondrial outer membrane enzyme glycerol-3-phosphate acyltransferase esterifies an acyl-group to the sn-1 position of sn-glycerol 3-phosphate to form 1-acyl-sn-glycerol 3-phosphate (lysophosphatidic acid or LPA). The next three steps are localized to the endoplasmic reticulum membrane. The enzyme 1-acyl-sn-glycerol-3-phosphate acyltransferase converts LPA into phosphatidic acid (1,2-diacyl-sn-glycerol 3-phosphate) by esterifying an acyl-group to the sn-2 position of the glycerol backbone. Next, magnesium-dependent phosphatidate phosphatase catalyzes the conversion of phosphatidic acid into diacylglycerol. Last, the enzyme diacylglycerol O-acyltransferase synthesizes triacylglycerol from diacylglycerol and a fatty acyl-CoA.